Ubiquinone and other terpenoid-quinone biosynthesis in Bacteroides vulgatus ERR2230086
Subsystem of AGORA2 Bacteroides vulgatus ERR2230086, a genome-scale metabolic model of Bacteroides vulgatus ERR2230086, version 2.01. It holds 23 reactions and 5 genes.

reaction | equation | compartment | EC | gene rule | PMID
Chorismate pyruvate lyase | chorismate => 4-hydroxybenzoate + Pyruvate | cytosol | 4.1.3.40 | - | -
Hydroxybenzoate octaprenyltransferase | 4-hydroxybenzoate + all-trans-Octaprenyl diphosphate => 3-Octaprenyl-4-hydroxybenzoate + Diphosphate | cytosol | 2.5.1.39 | - | -
Octaprenyl-hydroxybenzoate decarboxylase | 3-Octaprenyl-4-hydroxybenzoate + proton => 2-Octaprenylphenol + Carbon dioxide | cytosol | 4.1.1.- | - | -
2-Octaprenylphenol hydroxylase (anaerobic) | 2-Octaprenylphenol + 2 ATP + 3 Water + Nicotinamide adenine dinucleotide => 2-Octaprenyl-6-hydroxyphenol + 2 ADP + 3 proton + Nicotinamide adenine dinucleotide - reduced + 2 hydrogenphosphate | cytosol | - | - | -
2-octaprenyl-6-hydroxyphenol methylase | 2-Octaprenyl-6-hydroxyphenol + S-Adenosyl-L-methionine => 2-Octaprenyl-6-methoxyphenol + S-Adenosyl-L-homocysteine + proton | cytosol | 2.1.1.222, 2.1.1.64 | - | -
2-octaprenyl-6-methoxyphenol hydroxylase (anaerobic) | 2-Octaprenyl-6-methoxyphenol + 2 ATP + 3 Water + Nicotinamide adenine dinucleotide => 2-Octaprenyl-6-methoxy-1,4-benzoquinol + 2 ADP + 3 proton + Nicotinamide adenine dinucleotide - reduced + 2 hydrogenphosphate | cytosol | 1.14.13.- | - | -
2-Octaprenyl-6-methoxy-benzoquinol methylase | 2-Octaprenyl-6-methoxy-1,4-benzoquinol + S-Adenosyl-L-methionine => 2-Octaprenyl-3-methyl-6-methoxy- 1,4-benzoquinol + S-Adenosyl-L-homocysteine + proton | cytosol | 2.1.1.201 | - | -
2-Octaprenyl-3-methyl-6-methoxy-1,4-benzoquinol hydroxylase (anaerobic) | 2-Octaprenyl-3-methyl-6-methoxy- 1,4-benzoquinol + 2 ATP + 3 Water + Nicotinamide adenine dinucleotide => 2-Octaprenyl-3-methyl-5-hydroxy-6-methoxy-1,4-benzoquinol + 2 ADP + 3 proton + Nicotinamide adenine dinucleotide - reduced + 2 hydrogenphosphate | cytosol | 1.14.13.- | - | -
3-Dimethylubiquinonol 3-methyltransferase | 2-Octaprenyl-3-methyl-5-hydroxy-6-methoxy-1,4-benzoquinol + S-Adenosyl-L-methionine => S-Adenosyl-L-homocysteine + proton + Ubiquinol-8 | cytosol | 2.1.1.64 | - | -
S-adenosylmethione,2-demthylmenaquinone methyltransferase (menaquinone 7) | S-Adenosyl-L-homocysteine + Menaquinol 7 + Nicotinamide adenine dinucleotide phosphate => 2-Demethylmenaquinone 7 + S-Adenosyl-L-methionine + Nicotinamide adenine dinucleotide phosphate - reduced | cytosol | - | - | -
1,4-dihydroxy-2-naphthoate polyprenyltransferase | 2-Demethylmenaquinone 7 + Carbon dioxide + Nicotinamide adenine dinucleotide - reduced + Diphosphate => 1,4-Dihydroxy-2-naphthoate + all-trans-Heptaprenyl diphosphate + Nicotinamide adenine dinucleotide | cytosol | 2.5.1.74 | - | -
1,4-dihydroxy-2-naphthoate octaprenyltransferase | 1,4-Dihydroxy-2-naphthoate + all-trans-Octaprenyl diphosphate => 2-Demethylmenaquinone 8 + Carbon dioxide + proton + Diphosphate | cytosol | - | - | -
S-adenosylmethione:2-demthylmenaquinone methyltransferase (menaquinone 8) | 2-Demethylmenaquinone 8 + S-Adenosyl-L-methionine <=> S-Adenosyl-L-homocysteine + proton + Menaquinone 8 | cytosol | - | - | -
1,4-dihydroxy-2-naphthoate octaprenyltransferase | 1,4-Dihydroxy-2-naphthoate + proton + all-trans-Octaprenyl diphosphate => 2-Demethylmenaquinol 8 + Carbon dioxide + Diphosphate | cytosol | 2.5.1.74 | - | -
S-adenosylmethione:2-demthylmenaquinole methyltransferase (menaquinone 8) | 2-Demethylmenaquinol 8 + S-Adenosyl-L-methionine => S-Adenosyl-L-homocysteine + proton + Menaquinol 8 | cytosol | 2.1.1.163 | - | -
2 succinyl 6 hydroxy 2 4 cyclohexadiene 1 carboxylate synthase | 2-Oxoglutarate + proton + Isochorismate <=> 2-Succinyl-6-hydroxy-2,4-cyclohexadiene-1-carboxylate + Carbon dioxide + Pyruvate | cytosol | 4.2.99.20, 2.2.1.9 | - | -
O-succinylbenzoate-CoA synthase | 2-Succinyl-6-hydroxy-2,4-cyclohexadiene-1-carboxylate => Water + o-Succinylbenzoate | cytosol | 4.2.1.- | ERR2230086.contigs.RAST.CDS.970 | -
o-succinylbenzoate-CoA ligase | ATP + Coenzyme A + o-Succinylbenzoate => AMP + Diphosphate + O-Succinylbenzoyl-CoA | cytosol | 6.2.1.26 | ERR2230086.contigs.RAST.CDS.971 | -
1,4-dihydroxy-2-naphthoyl-CoA synthase | proton + O-Succinylbenzoyl-CoA => 1,4-Dihydroxy-2-naphthoyl-CoA + Water | cytosol | - | ERR2230086.contigs.RAST.CDS.969 | -
1,4-dihydroxy-2-naphthoyl-CoA hydrolase | 1,4-Dihydroxy-2-naphthoyl-CoA + Water => Coenzyme A + 1,4-Dihydroxy-2-naphthoate + proton | cytosol | - | - | -
naphthoate synthase | O-Succinylbenzoyl-CoA => Coenzyme A + 1,4-Dihydroxy-2-naphthoate | cytosol | 4.1.3.36 | ERR2230086.contigs.RAST.CDS.969 | -
isochorismate synthase | chorismate <=> Isochorismate | cytosol | 5.4.99.6 | ERR2230086.contigs.RAST.CDS.967 or ERR2230086.contigs.RAST.CDS.967 | -
2-succinyl-5-enolpyruvyl-6-hydroxy-3-cyclohexene-1-carboxylic-acid synthase | 2-Oxoglutarate + proton + Isochorismate => 2-Succinyl-5-enolpyruvyl-6-hydroxy-3-cyclohexene-1-carboxylate + Carbon dioxide | cytosol | 2.2.1.9 | ERR2230086.contigs.RAST.CDS.968 | -